KBase model GCF_000189775.2: Amino sugar and nucleotide sugar metabolism
Organism: Thermoanaerobacterium xylanolyticum LX-11
12 reactions and 17 genes.
The model file names no subsystems; reactions are grouped by the subsystem or pathway that their identifiers have in BiGG, VMH, KEGG or MetaCyc, so a group may be only a fragment of its pathway.

reaction | equation | compartment | EC | gene rule | PMID
rxn01484_c0: N-Acetyl-D-glucosamine-6-phosphate amidohydrolase | H2O + N-Acetyl-D-glucosamine 6-phosphate <-> Acetate + D-Glucosamine phosphate | cytosol | 3.5.1.25 | THEXY_RS09710 | -
rxn00552_c0: D-glucosamine-6-phosphate aminohydrolase (ketol isomerizing) | H2O + D-Glucosamine phosphate -> NH3 + D-fructose-6-phosphate | cytosol | 3.5.99.6 | THEXY_RS05790 | -
rxn01485_c0: D-Glucosamine 1-phosphate 1,6-phosphomutase | D-Glucosamine1-phosphate <-> D-Glucosamine phosphate | cytosol | 5.4.2.10 | THEXY_RS02085 and THEXY_RS08720 | -
rxn02285_c0: UDP-N-acetylmuramate:NADP+ oxidoreductase | NADP + UDP-MurNAc <-> NADPH + H+ + UDP-N-acetylglucosamine enolpyruvate | cytosol | 1.1.1.158, 1.3.1.98 | THEXY_RS03175 | -
rxn00461_c0: Phosphoenolpyruvate:UDP-N-acetyl-D-glucosamine 1-carboxyvinyl-transferase | UDP-N-acetylglucosamine + Phosphoenolpyruvate <-> Phosphate + UDP-N-acetylglucosamine enolpyruvate | cytosol | 2.5.1.7 | THEXY_RS11745 and THEXY_RS11050 and THEXY_RS05495 | -
rxn03638_c0: Acetyl-CoA:D-glucosamine-1-phosphate N-acetyltransferase | Acetyl-CoA + D-Glucosamine1-phosphate -> CoA + H+ + N-Acetyl-D-glucosamine1-phosphate | cytosol | 2.3.1.157 | THEXY_RS00790 | -
rxn00293_c0: UTP:N-acetyl-alpha-D-glucosamine-1-phosphate uridylyltransferase | UTP + N-Acetyl-D-glucosamine1-phosphate <-> PPi + UDP-N-acetylglucosamine | cytosol | 2.7.7.23 | THEXY_RS00790 | -
rxn00292_c0: UDP-N-acetyl-D-glucosamine 2-epimerase | H2O + UDP-N-acetylglucosamine -> UDP + N-Acetyl-D-mannosamine | cytosol | 3.2.1.183, 5.1.3.14 | THEXY_RS09545 and THEXY_RS09155 and THEXY_RS11060 | -
rxn01316_c0: phosphoenolpyruvate:N-acetyl-D-mannosamine C-(1-carboxyvinyl)transferase (phosphate-hydrolysing, 2-carboxy-2-oxoethyl-forming) | H2O + Phosphoenolpyruvate + N-Acetyl-D-mannosamine -> Phosphate + Neu5Ac | cytosol | 2.5.1.56, 4.1.3.19 | THEXY_RS09530 | -
rxn00827_c0: CTP:N-acetylneuraminate cytidylyltransferase | CTP + Neu5Ac -> PPi + H+ + CMP-N-acetylneuraminate | cytosol | 2.7.7.43 | THEXY_RS09515 | -
rxn00295_c0: UDP-N-acetyl-D-glucosamine 4-epimerase | UDP-N-acetylglucosamine <-> UDP-N-acetyl-D-galactosamine | cytosol | 5.1.3.2, 5.1.3.7 | THEXY_RS07860 and THEXY_RS09555 and THEXY_RS02980 | -
rxn00297_c0: UDP-N-acetyl-D-glucosamine 2-epimerase | UDP-N-acetylglucosamine <-> UDP-N-acetyl-D-mannosamine | cytosol | 5.1.3.14 | THEXY_RS09545 and THEXY_RS09155 and THEXY_RS11060 | -

Genes: THEXY_RS09515, THEXY_RS09545, THEXY_RS09155, THEXY_RS11060, THEXY_RS07860, THEXY_RS09555, THEXY_RS02980, THEXY_RS09710, THEXY_RS09530, THEXY_RS05790, THEXY_RS03175, THEXY_RS11745, THEXY_RS11050, THEXY_RS05495, THEXY_RS00790, THEXY_RS02085, THEXY_RS08720